Polyketide sugar unit biosynthesis - Streptococcus pneumoniae Taiwan19F-14 (serotype 19F)
KEGG pathway snt00523
Organism: Streptococcus pneumoniae Taiwan19F-14 (serotype 19F) (Prokaryotes > Bacteria > Bacilli > Streptococcus)
Genes are placed on KEGG's reference pathway by orthology. The organism may not use every step.
Class: Metabolism > Metabolism of terpenoids and polyketides

dTDP-L-Rha biosynthesis, Glc-1P => dTDP-L-Rha (module M00793, complete in this genome)
(1) D-Glucose 1-phosphate => dTDP-glucose. dTTP + D-Glucose 1-phosphate <=> Diphosphate + dTDP-glucose (R02328, EC 2.7.7.24). Catalysed by glucose-1-phosphate thymidylyltransferase: rfbA (SPT_0403).
(2) dTDP-glucose => dTDP-4-oxo-6-deoxy-D-glucose. dTDP-glucose <=> dTDP-4-oxo-6-deoxy-D-glucose + H2O (R06513, EC 4.2.1.46). Catalysed by dTDP-glucose 4,6-dehydratase: rfbB (SPT_0405).
(3) dTDP-4-oxo-6-deoxy-D-glucose <=> dTDP-4-dehydro-beta-L-rhamnose (R06514, EC 5.1.3.13). Catalysed by dTDP-4-dehydrorhamnose 3,5-epimerase: SPT_0404.
(4) dTDP-4-dehydro-beta-L-rhamnose => dTDP-L-rhamnose. dTDP-L-rhamnose + NADP+ <=> dTDP-4-dehydro-beta-L-rhamnose + NADPH + H+ (R02777, EC 1.1.1.133). Catalysed by dTDP-4-dehydrorhamnose reductase: rfbD (SPT_0406).

Modules complete in this genome
  dTDP-L-Rha biosynthesis, Glc-1P => dTDP-L-Rha (M00793)
